AGORA2 Enterococcus faecalis TX0312: O-glycan degradation
Organism: Enterococcus faecalis TX0312
5 reactions and 6 genes.

1. GD1b synthase
   CMP-N-acetyl-beta-neuraminate(2-) + ganglioside GM1 <=> CMP + GD1b + H+  (cytosol)
   Genes: HMPREF9508_RS16010

2. GD2 synthase
   N-Acetyl-D-galactosaminyl-1,4-beta-N-acetylneuraminyl-2,3-alpha-D- galactosyl-1,4-beta-D-glucosylceramide + CMP-N-acetyl-beta-neuraminate(2-) <=> CMP + GD2 + H+  (cytosol)
   Genes: HMPREF9508_RS16010

3. GQ1 synthase
   CMP-N-acetyl-beta-neuraminate(2-) + GT1a <=> CMP + GQ1 + H+  (cytosol)
   Genes: HMPREF9508_RS16010

4. GT1b synthase
   CMP-N-acetyl-beta-neuraminate(2-) + N-acetylneuraminosyl-D-galactosyl-N-acetyl-D-galactosaminyl-(N-acetylneuraminosyl)-D-galactosyl-D-glucosylceramide dianion <=> CMP + GT1b + H+  (cytosol)
   Genes: HMPREF9508_RS16010

5. Sialidase, Cytosol (Neu2)
   GT1b + H2O => N-acetylneuraminate + GD1b  (cytosol)
   Genes: HMPREF9508_RS14025 or HMPREF9508_RS11690 or WP_002388949.1 or HMPREF9508_RS11715 or HMPREF9508_RS16195

Genes: HMPREF9508_RS16010, HMPREF9508_RS14025, HMPREF9508_RS11690, WP_002388949.1, HMPREF9508_RS11715, HMPREF9508_RS16195